Fatty Acid Degradation in Roseburia inulinivorans DSM 16841
Subsystem of . (ModelSEED/MicrobiomeNotebooks), a genome-scale metabolic model of Roseburia inulinivorans DSM 16841. It holds 11 reactions and 4 genes.
The model file names no subsystems; reactions are grouped by the subsystem or pathway that their identifiers have in BiGG, VMH, KEGG or MetaCyc, so a group may be only a fragment of its pathway.

reaction | equation | compartment | EC | gene rule | PMID
rxn02679_c0: Octanoyl-CoA:oxygen 2-oxidoreductase | FAD + H+ + Octanoyl-CoA ⇌ FADH2 + (2E)-Octenoyl-CoA | cytosol | 1.3.3.6, 1.3.99.-, 1.3.99.13 | ANKNCD_07280 or ANKNCD_11530 | -
rxn01451_c0: (S)-3-Hydroxybutanoyl-CoA:NAD+ oxidoreductase | NAD + (S)-3-Hydroxybutyryl-CoA ⇌ NADH + H+ + Acetoacetyl-CoA | cytosol | 1.1.1.211, 1.1.1.35 | ANKNCD_19125 | -
rxn00178_c0: Acetyl-CoA:acetyl-CoA C-acetyltransferase | 2 Acetyl-CoA ⇌ CoA + Acetoacetyl-CoA | cytosol | 2.3.1.9 | ANKNCD_07270 or ANKNCD_07270 | -
rxn02720_c0: Lauroyl-CoA:(acceptor) 2,3-oxidoreductase | FAD + H+ + Lauroyl-CoA ⇌ FADH2 + (2E)-Dodecenoyl-CoA | cytosol | 1.3.3.6, 1.3.99.-, 1.3.99.13 | ANKNCD_07280 or ANKNCD_11530 | -
rxn03253_c0: Decanoyl-CoA:(acceptor) 2,3-oxidoreductase | FAD + H+ + Decanoyl-CoA ⇌ FADH2 + (2E)-Decenoyl-CoA | cytosol | 1.3.3.6, 1.3.99.-, 1.3.99.13 | ANKNCD_07280 or ANKNCD_11530 | -
rxn01802_c0: Glutaryl-CoA:(acceptor) 2,3-oxidoreductase (decarboxylating) | FAD + H+ + Glutaryl-CoA → CO2 + Crotonyl-CoA + FADH2 | cytosol | 1.3.99.7 | ANKNCD_07280 or ANKNCD_11530 | -
rxn00872_c0: Butanoyl-CoA:oxygen 2-oxidoreductase | Crotonyl-CoA + FADH2 → FAD + H+ + Butyryl-CoA | cytosol | 1.3.3.6, 1.3.8.1, 1.3.99.- | ANKNCD_07280 or ANKNCD_11530 | -
rxn02803_c0: Tetradecanoyl-CoA:(acceptor) 2,3-oxidoreductase | FAD + H+ + Myristoyl-CoA ⇌ FADH2 + (2E)-Tetradecenoyl-CoA | cytosol | 1.3.3.6, 1.3.99.-, 1.3.99.13 | ANKNCD_07280 or ANKNCD_11530 | -
rxn00946_c0: Palmitoyl-CoA:oxygen 2-oxidoreductase | FAD + H+ + Palmitoyl-CoA ⇌ FADH2 + (2E)-Hexadecenoyl-CoA | cytosol | 1.3.3.6, 1.3.8.9, 1.3.99.- | ANKNCD_07280 or ANKNCD_11530 | -
rxn03251_c0: Hexanoyl-CoA:(acceptor) 2,3-oxidoreductase | FAD + H+ + Hexanoyl-CoA ⇌ FADH2 + (2E)-Hexenoyl-CoA | cytosol | 1.3.3.6, 1.3.8.1, 1.3.99.- | ANKNCD_07280 or ANKNCD_11530 | -
rxn02167_c0: (S)-3-Hydroxybutanoyl-CoA hydro-lyase | (S)-3-Hydroxybutyryl-CoA → H2O + Crotonyl-CoA | cytosol | 4.2.1.-, 4.2.1.17, 4.2.1.55 | ANKNCD_19125 | -